Zeatin biosynthesis in Salmonella enteritidis PT4 (strain P125109)
Subsystem of Path2Models BMID000000140322, a genome-scale metabolic model of Salmonella enteritidis PT4 (strain P125109). It holds 1 reaction and 1 gene.
The model assigns no subsystems; reactions are grouped by the KEGG pathway of their KEGG reaction, so a group may be only a fragment of its pathway. Arrows are two-way because the pipeline did not curate directions.

1. delta2-isopentenyl-diphosphate:tRNA isopentenyltransferase (MNXR59223_i), EC 2.5.1.75, 2.5.1.8
   Dimethylallyl diphosphate + polynucleotide <-> diphosphate(3-) + tRNA containing 6-isopentenyladenosine  (intracellular)
   Genes: SEN4127